Cardiolipin Biosynthesis CL(18:2(9Z,12Z)/22:5(4Z,7Z,10Z,13Z,16Z)/20:3(11Z,14Z,17Z)/22:5(7Z,10Z,13Z,16Z,19Z)) (SMP0659153)

Organism: Rattus norvegicus
Category: Metabolite Pathway / Metabolic

Summary:
Cardiolipin (CL) is an important component of the inner mitochondrial membrane where it constitutes about 20% of the total lipid composition. It is essential for the optimal function of numerous enzymes that are involved in mitochondrial energy metabolism (Wikipedia). Cardiolipin biosynthesis occurs mainly in the mitochondria, but there also exists an alternative synthesis route for CDP-diacylglycerol that takes place in the endoplasmic reticulum. This second route may supplement this pathway. All membrane-localized enzymes are coloured dark green in the image. First, dihydroxyacetone phosphate (or glycerone phosphate) from glycolysis is used by the cytosolic enzyme glycerol-3-phosphate dehydrogenase [NAD(+)] to synthesize sn-glycerol 3-phosphate. Second, the mitochondrial outer membrane enzyme glycerol-3-phosphate acyltransferase esterifies an acyl-group to the sn-1 position of sn-glycerol 3-phosphate to form 1-acyl-sn-glycerol 3-phosphate (lysophosphatidic acid or LPA). Third, the enzyme 1-acyl-sn-glycerol-3-phosphate acyltransferase converts LPA into phosphatidic acid (PA or 1,2-diacyl-sn-glycerol 3-phosphate) by esterifying an acyl-group to the sn-2 position of the glycerol backbone. PA is then transferred to the inner mitochondrial membrane to continue cardiolipin synthesis. Fourth, magnesium-dependent phosphatidate cytidylyltransferase catalyzes the conversion of PA into CDP-diacylglycerol. Fifth, CDP-diacylglycerol--glycerol-3-phosphate 3-phosphatidyltransferase synthesizes phosphatidylglycerophosphate (PGP). Sixth, phosphatidylglycerophosphatase and protein-tyrosine phosphatase dephosphorylates PGP to form phosphatidylglycerol (PG). Last, cardiolipin synthase catalyzes the synthesis of cardiolipin by transferring a phosphatidyl group from a second CDP-diacylglycerol to PG. It requires a divalent metal cation cofactor.

References:
PMID 15057822, PMID 22673903, PMID 15489334, PMID 15632090